Cysteine Metabolism in an organism or community that the file does not name
Subsystem of CparvumIowaII (acalvarezy/Crypto_transcriptomics), a genome-scale metabolic model of an organism or community that the file does not name. It holds 6 reactions and 8 genes.
The model file names no subsystems; reactions are grouped by the subsystem or pathway that their identifiers have in BiGG, VMH, KEGG or MetaCyc, so a group may be only a fragment of its pathway.

- Cys Gly + H2O => L-Cysteine + Glycine in the cytoplasm. Alanyl aminopeptidase (cys-gly) (EC 3.4.11.2, 3.4.13.-, 3.4.11.1, 3.4.13.18, 3.4.11.23), encoded by cgd4_3040-RA-p1 or cgd5_2600-RA-p1 or cgd8_3430-RA-p1.
- Adenosine 5'-phosphosulfate + ATP => ADP + H+ + 3'-Phosphoadenylyl sulfate in the cytoplasm. Adenylyl-sulfate kinase (EC 2.7.1.25), encoded by cgd6_3990-RA-p1.
- 3'-Phosphoadenylyl sulfate + Reduced thioredoxin => 2 H+ + Adenosine 3',5'-bisphosphate + Sulfite + Oxidized thioredoxin in the cytoplasm. Phosphoadenylyl-sulfate reductase (thioredoxin) (EC 1.8.4.8), encoded by cgd4_1650-RA-p1 or cgd7_4080-RA-p1.
- H2O + Adenosine 3',5'-bisphosphate => AMP + Phosphate in the cytoplasm. 3',5'-bisphosphate nucleotidase (EC 3.1.3.7, 3.1.3.97), encoded by Cgd2_1810-RA-p1.
- 5 H+ + 3 NADPH + Sulfite => 3 H2O + Hydrogen sulfide + 3 NADP+ in the cytoplasm. Sulfite reductase (NADPH2) (EC 1.8.1.2), encoded by cgd4_2700-RA-p1.
- Hydrogen sulfide + H+ + Ammonium + Pyruvate => L-Cysteine + H2O in the cytoplasm. Cystathionine beta-lyase (EC 4.4.1.1, 4.4.1.28, 4.4.1.8), no gene assigned.